One subsystem of allFastcore_output (diCenzo-GC/Tn-Core), a genome-scale metabolic model of an organism or community that the file does not name: 11 reactions and 5 genes.
The model file names no subsystems; reactions are grouped by the subsystem or pathway that their identifiers have in BiGG, VMH, KEGG or MetaCyc, so a group may be only a fragment of its pathway.

1. isopentenyl-diphosphate:NAD(P)+ oxidoreductase, EC 1.17.1.2
   H+ + NADPH + 1-Hydroxy-2-methyl-2-butenyl 4-diphosphate => H2O + NADP + Isopentenyldiphosphate  (cytosol)
   Genes: smc00016
   Note: PROTEIN_ASSOCIATION:ispH;KEGG_RID:R05884;PROTEIN_CLASS:1.17.1.2

2. Geranyl-diphosphate:isopentenyl-diphosphate geranyltrans-transferase, EC 2.5.1.10
   Isopentenyldiphosphate + Geranyldiphosphate => PPi + Farnesyldiphosphate  (cytosol)
   Genes: smc03884
   Note: PROTEIN_ASSOCIATION:ispA;KEGG_RID:R02003;PROTEIN_CLASS:2.5.1.1

3. Hexaprenyl-pyrophosphate-synthase, EC 2.5.1.83
   3 Isopentenyldiphosphate + Farnesyldiphosphate => 3 PPi + all-trans-Hexaprenyl diphosphate  (cytosol)
   Genes: unknown gene
   Note: PROTEIN_ASSOCIATION:Unknown

4. Dimethylallyl-diphosphate:isopentenyl-diphosphate, EC 2.5.1.1
   Isopentenyldiphosphate + DMAPP => PPi + Geranyldiphosphate  (cytosol)
   Genes: smc03884
   Note: PROTEIN_ASSOCIATION:ispA;KEGG_RID:R01658;PROTEIN_CLASS:2.5.1.1

5. dimethyallyl diphosphate:NADP+ oxidoreductase, EC 1.17.1.2
   H+ + NADPH + 1-Hydroxy-2-methyl-2-butenyl 4-diphosphate => H2O + NADP + DMAPP  (cytosol)
   Genes: smc00016
   Note: PROTEIN_ASSOCIATION:ispH;KEGG_RID:R07219;PROTEIN_CLASS:1.17.1.2

6. 1-Deoxy-D-xylulose-5-phosphate isomeroreductase, EC 1.1.1.267
   NADP + 2-C-methyl-D-erythritol4-phosphate <=> H+ + NADPH + 1-deoxy-D-xylulose5-phosphate  (cytosol)
   Genes: smc03105
   Note: PROTEIN_ASSOCIATION:dxr;KEGG_RID:R05688;PROTEIN_CLASS:1.1.1.267

7. 1-hydroxy-2-methyl-2-(E)-butenyl 4-diphosphate reductase (ipdp), EC 1.17.1.2
   H+ + NADH + 1-Hydroxy-2-methyl-2-butenyl 4-diphosphate => H2O + NAD + Isopentenyldiphosphate  (cytosol)
   Genes: smc00016
   Note: PROTEIN_ASSOCIATION:ispH;KEGG_RID:R08209

8. 1-hydroxy-2-methyl-2-(E)-butenyl 4-diphosphate reductase (dmpp), EC 1.17.1.2
   H+ + NADH + 1-Hydroxy-2-methyl-2-butenyl 4-diphosphate => H2O + NAD + DMAPP  (cytosol)
   Genes: smc00016
   Note: PROTEIN_ASSOCIATION:ispH;KEGG_RID:R08210

9. CTP: 2-C-Methyl-D-erythritol 4-phosphate cytidylyltransferase, EC 2.7.7.60
   CTP + 2-C-methyl-D-erythritol4-phosphate <=> PPi + 4--cytidine5-diphospho-2-C-methyl-D-erythritol  (cytosol)
   Genes: smc01040
   Note: PROTEIN_ASSOCIATION:ispDF;KEGG_RID:R05633;PROTEIN_CLASS:2.7.7.60

10. ATP: 4-(Cytidine 5'-diphospho)-2-C-methyl-D-erythritol, EC 2.7.1.148
   ATP + 4--cytidine5-diphospho-2-C-methyl-D-erythritol <=> ADP + 2-phospho-4--cytidine5-diphospho-2-C-methyl-D-erythritol  (cytosol)
   Genes: smc00862
   Note: PROTEIN_ASSOCIATION:ipk;KEGG_RID:R05634;PROTEIN_CLASS:2.7.1.148

11. 2-Phospho-4-(cytidine 5'-diphospho)-2-C-methyl-D-erythritol, EC 4.6.1.12
   2-phospho-4--cytidine5-diphospho-2-C-methyl-D-erythritol <=> 2-C-methyl-D-erythritol2-4-cyclodiphosphate + CMP  (cytosol)
   Genes: smc01040
   Note: PROTEIN_ASSOCIATION:ispDF;KEGG_RID:R05637;PROTEIN_CLASS:4.6.1.12

Genes: smc01040, smc00862, smc00016, smc03105, smc03884

Subsystem: Terpenoid backbone biosynthesis